One subsystem of Path2Models BMID000000141991, a genome-scale metabolic model of Bacillus cereus (strain B4264): 4 reactions and 9 genes.
The model assigns no subsystems; reactions are grouped by the KEGG pathway of their KEGG reaction, so a group may be only a fragment of its pathway. Arrows are two-way because the pipeline did not curate directions.

reaction | equation | compartment | EC | gene rule | PMID
D-Ribulose-5-phosphate 3-epimerase | D-xylulose 5-phosphate(2-) <=> D-ribulose 5-phosphate(2-) | intracellular | 5.1.3.1 | BCB4264_A3959 or MetaCyc_GI1K_3928_MONOMER | -
UTP:alpha-D-glucose-1-phosphate uridylyltransferase | H(+) + diphosphate(3-) + UDP-D-glucose(2-) <=> H(+) + UTP (3-) + alpha-D-glucose 1-phosphate(2-) | intracellular | 2.7.7.9 | BCB4264_A5050 or MetaCyc_GI1K_5005_MONOMER | -
UDP-glucose:NAD+ 6-oxidoreductase | H2O + UDP-D-glucose(2-) + 2 NAD(+) <=> 3 H(+) + 2 NADH(2-) + UDP-alpha-D-glucuronate(3-) | intracellular | 1.1.1.22 | BCB4264_A5321 or MetaCyc_GI1K_5273_MONOMER | -
2,5-dioxopentanoate:NADP+ 5-oxidoreductase | H2O + NADP(+) + 2,5-dioxopentanoate <=> 2 H(+) + 2-oxoglutarate + NADPH | intracellular | 1.2.1.-, 1.2.1.26, 1.2.1.3 | BCB4264_A1336 or BCB4264_A2843 or BCB4264_A3662 | -

Genes: BCB4264_A3959, MetaCyc_GI1K_3928_MONOMER, BCB4264_A5050, MetaCyc_GI1K_5005_MONOMER, BCB4264_A5321, MetaCyc_GI1K_5273_MONOMER, BCB4264_A1336, BCB4264_A2843, BCB4264_A3662

Subsystem: Pentose and glucuronate interconversions